Phenylalanine metabolism in Enterococcus faecium VRE 13
Subsystem of AGORA2 Enterococcus faecium VRE 13, a genome-scale metabolic model of Enterococcus faecium VRE 13, version 2.01. It holds 11 reactions and 14 genes.

- D-Erythrose 4-phosphate + H2O + Phosphoenolpyruvate → 2-Dehydro-3-deoxy-D-arabino-heptonate 7-phosphate + phosphate in the cytosol. 3-deoxy-D-arabino-heptulosonate 7-phosphate synthetase (EC 4.1.2.15), encoded by unknown genes and SMC_RS10995. MetaNetX MNXR1486.
- 2-Dehydro-3-deoxy-D-arabino-heptonate 7-phosphate → 3-Dehydroquinate + phosphate in the cytosol. 3-dehydroquinate synthase (EC 4.2.3.4), encoded by SMC_RS11000. MetaNetX MNXR1594.
- 3-Dehydroquinate → 3-Dehydroshikimate + H2O in the cytosol. 3-dehydroquinate dehydratase, irreversible (EC 4.2.1.10), encoded by SMC_RS10305. MetaNetX MNXR55233.
- 3-Dehydroshikimate + H+ + NADPH ⇌ NADP+ + Shikimate in the cytosol. shikimate dehydrogenase (EC 1.1.1.25), encoded by SMC_RS12090. MetaNetX MNXR55917.
- ATP + Shikimate → ADP + H+ + Shikimate 5-phosphate in the cytosol. shikimate kinase (EC 2.7.1.71), encoded by 1157474.3.932_1.peg. MetaNetX MNXR4842.
- Phosphoenolpyruvate + Shikimate 5-phosphate ⇌ 5-O-(1-Carboxyvinyl)-3-phosphoshikimate + phosphate in the cytosol. 3-phosphoshikimate 1-carboxyvinyltransferase (EC 2.5.1.19), encoded by 1157474.3.931_6.peg. MetaNetX MNXR4464.
- 5-O-(1-Carboxyvinyl)-3-phosphoshikimate → chorismate + phosphate in the cytosol. chorismate synthase (EC 4.2.3.5), encoded by 1157474.3.929_9.peg. MetaNetX MNXR1160.
- chorismate → Prephenate in the cytosol. chorismate mutase (EC 5.4.99.5), encoded by 1157474.3.174_10.peg. MetaNetX MNXR1159.
- L-Arogenate + Oxaloacetate ⇌ L-aspartate + Prephenate in the cytosol. L-arogenate:2-oxoglutarate aminotransferase (EC 2.6.1.57), encoded by 1157474.3.1615_21.peg or 1157474.3.1796_21.peg or 1157474.3.2408_21.peg or 1157474.3.2481_18.peg or 1157474.3.2500_21.peg. MetaNetX MNXR8691.
- H+ + Prephenate → CO2 + H2O + keto-phenylpyruvate in the cytosol. prephenate dehydratase (EC 4.2.1.51), encoded by 1157474.3.933_13.peg. MetaNetX MNXR4404.
- 2-Oxoglutarate + L-phenylalanine ⇌ L-glutamate + keto-phenylpyruvate in the cytosol. Phenylalanine Transaminase (EC 2.6.1.1, 2.6.1.42, 2.6.1.5, 2.6.1.57, 2.6.1.58, 2.6.1.9), encoded by 1157474.3.1615_21.peg or 1157474.3.1796_21.peg or 1157474.3.2408_21.peg or 1157474.3.2481_18.peg or 1157474.3.2500_21.peg. Rhea 25155; KEGG R00694; MetaNetX MNXR102631.